Cardiolipin Biosynthesis CL(i-12:0/a-21:0/i-21:0/i-22:0) (SMP0050699, PW051607)

Organism: Homo sapiens
Category: Disease

Summary
Cardiolipin (CL) is an important component of the inner mitochondrial membrane where it constitutes about 20% of the total lipid composition. It is essential for the optimal function of numerous enzymes that are involved in mitochondrial energy metabolism. (Wikipedia) Cardiolipin biosynthesis occurs mainly in the mitochondria, but there also exists an alternative synthesis route for CDP-diacylglycerol that takes place in the endoplasmic reticulum. This second route may supplement this pathway. All membrane-localized enzymes are coloured dark green in the image. First, dihydroxyacetone phosphate (or glycerone phosphate) from glycolysis is used by the cytosolic enzyme glycerol-3-phosphate dehydrogenase [NAD(+)] to synthesize sn-glycerol 3-phosphate. Second, the mitochondrial outer membrane enzyme glycerol-3-phosphate acyltransferase esterifies an acyl-group to the sn-1 position of sn-glycerol 3-phosphate to form 1-acyl-sn-glycerol 3-phosphate (lysophosphatidic acid or LPA). Third, the enzyme 1-acyl-sn-glycerol-3-phosphate acyltransferase converts LPA into phosphatidic acid (PA or 1,2-diacyl-sn-glycerol 3-phosphate) by esterifying an acyl-group to the sn-2 position of the glycerol backbone. PA is then transferred to the inner mitochondrial membrane to continue cardiolipin synthesis. Fourth, magnesium-dependent phosphatidate cytidylyltransferase catalyzes the conversion of PA into CDP-diacylglycerol. Fifth, CDP-diacylglycerol--glycerol-3-phosphate 3-phosphatidyltransferase synthesizes phosphatidylglycerophosphate (PGP). Sixth, phosphatidylglycerophosphatase and protein-tyrosine phosphatase dephosphorylates PGP to form phosphatidylglycerol (PG). Last, cardiolipin synthase catalyzes the synthesis of cardiolipin by transferring a phosphatidyl group from a second CDP-diacylglycerol to PG. It requires a divalent metal cation cofactor. Newly synthesized cardiolipins undergo remodeling, a process carried out by the enzyme tafazzin. A mutated tafazzin gene disrupts this post-synthetic remodeling and causes Barth syndrome (BTHS), an X-linked human disease (PMID: 16973164). BTHS patients seem to lack acyl specificity and consequently, many potential cardiolipin species can exist (PMID: 16226238).

Reactions
1. NADH + Dihydroxyacetone phosphate + Hydrogen Ion => NAD + Glycerol 3-phosphate; enzyme: Glycerol-3-phosphate dehydrogenase [NAD(+)], cytoplasmic (GPD1)
2. Isododecanoyl-CoA + Glycerol 3-phosphate => Coenzyme A + LPA(i-12:0/0:0); enzyme: Glycerol-3-phosphate acyltransferase 1, mitochondrial (GPAM)
3. LPA(i-12:0/0:0) + Anteisoheneicosanoyl-CoA => Coenzyme A + PA(i-12:0/a-21:0); enzyme: 1-acyl-sn-glycerol-3-phosphate acyltransferase epsilon (AGPAT5)
4. Cytidine triphosphate + PA(i-12:0/a-21:0) => CDP-DG(i-12:0/a-21:0) + Pyrophosphate; enzyme: Phosphatidate cytidylyltransferase 2 (CDS2); EC 2.7.7.41
5. CDP-DG(i-12:0/a-21:0) + Glycerol 3-phosphate => Cytidine monophosphate + PGP(i-12:0/a-21:0); enzyme: CDP-diacylglycerol--glycerol-3-phosphate 3-phosphatidyltransferase, mitochondrial (PGS1); EC 2.7.8.5
6. Water + PGP(i-12:0/a-21:0) => Phosphate + PG(i-12:0/a-21:0); enzyme: Phosphatidylglycerophosphatase and protein-tyrosine phosphatase 1 (PTPMT1)
7. CDP-DG(i-21:0/i-22:0) + PG(i-12:0/a-21:0) => Cytidine monophosphate + CL(i-12:0/a-21:0/i-21:0/i-22:0); enzyme: Cardiolipin synthase (CRLS1)

Linked pathways
Glycolysis via Dihydroxyacetone phosphate

Proteins
Phosphatidate cytidylyltransferase 2 (CDS2, O95674); Cardiolipin synthase (CRLS1, Q9UJA2); CDP-diacylglycerol--glycerol-3-phosphate 3-phosphatidyltransferase, mitochondrial (PGS1, Q32NB8); Glycerol-3-phosphate acyltransferase 1, mitochondrial (GPAM, Q9HCL2); Glycerol-3-phosphate dehydrogenase [NAD(+)], cytoplasmic (GPD1, P21695); Phosphatidylglycerophosphatase and protein-tyrosine phosphatase 1 (PTPMT1, Q8WUK0); 1-acyl-sn-glycerol-3-phosphate acyltransferase epsilon (AGPAT5, Q9NUQ2)

Metabolites
Anteisoheneicosanoyl-CoA; CDP-DG(i-12:0/a-21:0); CDP-DG(i-21:0/i-22:0); CL(i-12:0/a-21:0/i-21:0/i-22:0); Coenzyme A; Cytidine monophosphate; Cytidine triphosphate; Dihydroxyacetone phosphate; Glycerol 3-phosphate; Hydrogen Ion; Isododecanoyl-CoA; LPA(i-12:0/0:0); NAD; NADH; PA(i-12:0/a-21:0); PG(i-12:0/a-21:0); PGP(i-12:0/a-21:0); Phosphate; Pyrophosphate; Water

References
PMID 16678169, PMID 21173190, PMID 22409430, PMID 18238778, PMID 16460752, PMID 24549054, PMID 7772607, PMID 14702039, PMID 17974005